# Cardiolipin Biosynthesis CL(18:0/18:0/18:1(11Z)/20:1(11Z)) (SMP0099068, PW100091)

Organism: Drosophila melanogaster
Category: Metabolic

## Description
Cardiolipin (CL) is an important component of the inner mitochondrial membrane where it constitutes about 20% of the total lipid composition. It is essential for the optimal function of numerous enzymes that are involved in mitochondrial energy metabolism (Wikipedia). Cardiolipin biosynthesis occurs mainly in the mitochondria, but there also exists an alternative synthesis route for CDP-diacylglycerol that takes place in the endoplasmic reticulum. This second route may supplement this pathway. All membrane-localized enzymes are coloured dark green in the image. First, dihydroxyacetone phosphate (or glycerone phosphate) from glycolysis is used by the cytosolic enzyme glycerol-3-phosphate dehydrogenase [NAD(+)] to synthesize sn-glycerol 3-phosphate. Second, the mitochondrial outer membrane enzyme glycerol-3-phosphate acyltransferase esterifies an acyl-group to the sn-1 position of sn-glycerol 3-phosphate to form 1-acyl-sn-glycerol 3-phosphate (lysophosphatidic acid or LPA). Third, the enzyme 1-acyl-sn-glycerol-3-phosphate acyltransferase converts LPA into phosphatidic acid (PA or 1,2-diacyl-sn-glycerol 3-phosphate) by esterifying an acyl-group to the sn-2 position of the glycerol backbone. PA is then transferred to the inner mitochondrial membrane to continue cardiolipin synthesis. Fourth, magnesium-dependent phosphatidate cytidylyltransferase catalyzes the conversion of PA into CDP-diacylglycerol. Fifth, CDP-diacylglycerol--glycerol-3-phosphate 3-phosphatidyltransferase synthesizes phosphatidylglycerophosphate (PGP). Sixth, phosphatidylglycerophosphatase and protein-tyrosine phosphatase dephosphorylates PGP to form phosphatidylglycerol (PG). Last, cardiolipin synthase catalyzes the synthesis of cardiolipin by transferring a phosphatidyl group from a second CDP-diacylglycerol to PG. It requires a divalent metal cation cofactor.

## Proteins
Phosphatidate cytidylyltransferase (CdsA-RA, B6IDT4); BcDNA.GH07066 (mino, Q9Y137); 1-acyl-sn-glycerol-3-phosphate acyltransferase (Agpat1, Q9VYJ4); Glycerol-3-phosphate dehydrogenase [NAD(+)], cytoplasmic (Gpdh, Q9VML0); CDP-diacylglycerol--glycerol-3-phosphate 3-phosphatidyltransferase (PL D, Q9VE36); Phosphatidylglycerophosphatase and protein-tyrosine phosphatase 1 (PTPMT1, Q9VCI6); Probable cardiolipin synthase (CMP-forming) (CLS, Q9VBN4)

## Metabolites
CDP-DG(18:0/18:0); CDP-DG(18:1(11Z)/20:1(11Z)); CL(18:0/18:0/18:1(11Z)/20:1(11Z)); Coenzyme A; Cytidine monophosphate; Cytidine triphosphate; Dihydroxyacetone phosphate; Glycerol 3-phosphate; Hydrogen Ion; LPA(18:0/0:0); NAD; NADH; PA(18:0/18:0); PG(18:0/18:0); PGP(18:0/18:0); Phosphate; Pyrophosphate; Stearoyl-CoA; Water

## Steps
1. NADH + Dihydroxyacetone phosphate + Hydrogen Ion => NAD + Glycerol 3-phosphate; enzyme: Glycerol-3-phosphate dehydrogenase [NAD(+)], cytoplasmic (Gpdh)
2. Stearoyl-CoA + Glycerol 3-phosphate => Coenzyme A + LPA(18:0/0:0); enzyme: BcDNA.GH07066 (mino)
3. Stearoyl-CoA + LPA(18:0/0:0) => Coenzyme A + PA(18:0/18:0); enzyme: 1-acyl-sn-glycerol-3-phosphate acyltransferase (Agpat1)
4. Transport: PA(18:0/18:0) [Mitochondrial Outer Membrane] => PA(18:0/18:0) [Mitochondrial Inner Membrane]
5. Cytidine triphosphate + PA(18:0/18:0) => Pyrophosphate + CDP-DG(18:0/18:0); enzyme: Phosphatidate cytidylyltransferase (CdsA-RA); EC 2.7.7.41
6. CDP-DG(18:0/18:0) + Glycerol 3-phosphate => Cytidine monophosphate + PGP(18:0/18:0); enzyme: CDP-diacylglycerol--glycerol-3-phosphate 3-phosphatidyltransferase (PL D); EC 2.7.8.5
7. Water + PGP(18:0/18:0) => PG(18:0/18:0) + Phosphate; enzyme: Phosphatidylglycerophosphatase and protein-tyrosine phosphatase 1 (PTPMT1)
8. PG(18:0/18:0) + CDP-DG(18:1(11Z)/20:1(11Z)) => Cytidine monophosphate + CL(18:0/18:0/18:1(11Z)/20:1(11Z)); enzyme: Probable cardiolipin synthase (CMP-forming) (CLS)

## Linked pathways
Glycolysis via Dihydroxyacetone phosphate